One subsystem of AUG25_reduced_model_CF_WT_P6_Bio141 (LewisLabUCSD/iCHO3K), a genome-scale metabolic model of an organism or community that the file does not name: 17 reactions and 20 genes.

1. persulfide dioxygenase
   h2o + o2 + s-sulfanylglutathione => H+ + reduced glutathione + sulfurous acid  (mitochondrion)
   Genes: Ethe1

2. glutathione peroxidase and catalase, mitochondria
   2 reduced glutathione + 3 hydrogen peroxide => 4 h2o + o2 + oxidized glutathione  (mitochondrion)
   Genes: Gpx4

3. glutathione:NAD+ oxidoreductase Glutamate metabolism EC:1.8.1.7
   NAD+ + 2 reduced glutathione <=> H+ + NADH + oxidized glutathione  (mitochondrion)
   Genes: Gsr

4. glutathione peroxidase, mitochondria, EC 1.11.1.9
   2 reduced glutathione + hydrogen peroxide => 2 h2o + oxidized glutathione  (mitochondrion)
   Genes: Gpx4 or Prdx3 or Gpx1

5. glutathione peroxidase (e), EC 1.11.1.9
   hydrogen peroxide + 2 reduced glutathione => 2 h2o + oxidized glutathione  (extracellular space)
   Genes: Gpx3 or Gpx6 or Gpx7 or Gpx2 or Gpx1

6. gamma-glutamyltranspeptidase Glutathione metabolism EC:3.4.11.4
   h2o + reduced glutathione <=> cys gly c5h10n2o3s + l-glutamate(1-)  (extracellular space)
   Genes: (Ggt5 or Ggt1 or Ggt1 or Ggt7 or Ggt6) or ((Ggt5 or Ggt1 or Ggt1 or Ggt7 or Ggt6) and Ggt1)

7. alanyl aminopeptidase (cys-gly), EC 3.4.11.1, 3.4.11.2, 3.4.11.23
   h2o + cys gly c5h10n2o3s => glycine + l-cysteine  (cytosol)
   Genes: Anpep

8. Gamma-glutamylcysteine synthetase, EC 6.3.2.2
   atp c10h12n5o13p3 + l-glutamate(1-) + l-cysteine => H+ + phosphate + adp c10h12n5o10p2 + gamma-l-glutamyl-l-cysteine  (cytosol)
   Genes: Gclc and Gclm

9. glutathione synthetase, EC 6.3.2.3
   atp c10h12n5o13p3 + glycine + gamma-l-glutamyl-l-cysteine => H+ + reduced glutathione + phosphate + adp c10h12n5o10p2  (cytosol)
   Genes: Gss

10. glutathione peroxidase
   hydrogen peroxide + 2 reduced glutathione => 2 h2o + oxidized glutathione  (cytosol)
   Genes: Gpx2 or Gpx1 or Gpx4 or Gpx7

11. glutathione:NAD+ oxidoreductase Glutamate metabolism EC:1.8.1.7
   NAD+ + 2 reduced glutathione <=> H+ + NADH + oxidized glutathione  (cytosol)
   Genes: Gsr

12. glutathione peroxidase and catalase
   3 hydrogen peroxide + 2 reduced glutathione => 4 h2o + o2 + oxidized glutathione  (cytosol)
   Genes: Gpx2 or Gpx1 or Gpx4 or Gpx7 or Cat

13. g-glutamyltransferase (e)
   l-alanine [cytosol] + reduced glutathione [cytosol] => cys gly c5h10n2o3s [extracellular space] + 5 l glutamyl l alanine c8h13n2o5 [extracellular space]
   Genes: Ggt1

14. gamma-glutamylcyclotransferase
   5 l glutamyl l alanine c8h13n2o5 [extracellular space] => l-alanine [cytosol] + 5-oxoproline [cytosol]
   Genes: Ggct

15. 5-Oxoproline amidohydrolase (ATP-hydrolysing) (ir)
   atp c10h12n5o13p3 + 2 h2o + 5-oxoproline => H+ + l-glutamate(1-) + phosphate + adp c10h12n5o10p2  (cytosol)
   Genes: Oplah

16. gamma-glutamyltranspeptidase Glutathione metabolism EC:3.4.11.4
   h2o + reduced glutathione => l-glutamate(1-) + cys gly c5h10n2o3s  (cytosol)
   Genes: (Ggt5 or Ggt1 or Ggt1 or Ggt7 or Ggt6) or ((Ggt5 or Ggt1 or Ggt1 or Ggt7 or Ggt6) and Ggt1)

17. (5-L-Glutamyl)-L-amino-acid 5-glutamyltransferase (cyclizing), EC 2.3.2.4
   gamma-l-glutamyl-l-cysteine => l-cysteine + 5-oxoproline  (cytosol)
   Genes: Ggct

Subsystem: GLUTATHIONE METABOLISM